Model Exported from COBRA Toolbox (hongzhonglu/yeast_GEM_multi_omics_analysis): Fatty acid degradation
Organism: Saccharomyces cerevisiae S288C
53 reactions and 4 genes.

- 2 acetyl-CoA <=> acetoacetyl-CoA + coenzyme A in the cytoplasm. acetyl-CoA C-acetyltransferase, encoded by ERG10 [YPL028W].
- 2 acetyl-CoA <=> acetoacetyl-CoA + coenzyme A in the cytoplasm. acetyl-CoA C-acetyltransferase, encoded by ERG10 [YPL028W].
- oleoyl-CoA + oxygen => hydrogen peroxide + trans-2,cis-9-octadecadienoyl-CoA in the cytoplasm. acyl-CoA oxidase (oleoyl-CoA), encoded by POX1 [YGL205W].
- 4 H+ + H2O + trans-2,cis-9-octadecadienoyl-CoA => (R)-3-hydroxy-cis-octadec-9-enoyl-CoA in the cytoplasm. 2-enoyl-CoA hydratase (3-hydroxy-cis-octadec-9-enoyl-CoA), encoded by FOX2 [YKR009C]. model.S(608,957) curated (PR #222)
- NAD + (R)-3-hydroxy-cis-octadec-9-enoyl-CoA => H+ + NADH + 3-oxo-cis-octadec-9-enoyl-CoA in the cytoplasm. 3-hydroxyacyl-CoA dehydrogenase (3-oxo-cis-octadec-9-enoyl-CoA), encoded by FOX2 [YKR009C].
- coenzyme A + 3-oxo-cis-octadec-9-enoyl-CoA => acetyl-CoA + cis-hexadec-7-enoyl-CoA in the cytoplasm. acetyl-CoA C-acyltransferase (cis-hexadec-7-enoyl-CoA), encoded by POT1 [YIL160C].
- oxygen + cis-hexadec-7-enoyl-CoA => hydrogen peroxide + trans-2,cis-7-hexadecadienoyl-CoA in the cytoplasm. acyl-CoA oxidase (cis-hexadec-7-enoyl-CoA), encoded by POX1 [YGL205W].
- H2O + trans-2,cis-7-hexadecadienoyl-CoA => (R)-3-hydroxy-cis-hexadec-7-enoyl-CoA in the cytoplasm. 2-enoyl-CoA hydratase (3-hydroxy-cis-hexadec-7-enoyl-CoA), encoded by FOX2 [YKR009C].
- NAD + (R)-3-hydroxy-cis-hexadec-7-enoyl-CoA => H+ + NADH + 3-oxo-cis-hexadec-7-enoyl-CoA in the cytoplasm. 3-hydroxyacyl-CoA dehydrogenase (3-oxo-cis-hexadec-7-enoyl-CoA), encoded by FOX2 [YKR009C].
- coenzyme A + 3-oxo-cis-hexadec-7-enoyl-CoA => acetyl-CoA + cis-tetradec-5-enoyl-CoA in the cytoplasm. acetyl-CoA C-acyltransferase (cis-tetradec-5-enoyl-CoA), encoded by POT1 [YIL160C].
- oxygen + cis-tetradec-5-enoyl-CoA => hydrogen peroxide + trans-2,cis-5-tetradecadienoyl-CoA in the cytoplasm. acyl-CoA oxidase (cis-tetradec-5-enoyl-CoA), encoded by POX1 [YGL205W].
- H2O + trans-2,cis-5-tetradecadienoyl-CoA => (R)-3-hydroxy-cis-tetradec-5-enoyl-CoA in the cytoplasm. 2-enoyl-CoA hydratase (3-hydroxy-cis-tetradec-5-enoyl-CoA), encoded by FOX2 [YKR009C].
- NAD + (R)-3-hydroxy-cis-tetradec-5-enoyl-CoA => H+ + NADH + 3-oxo-cis-tetradec-5-enoyl-CoA in the cytoplasm. 3-hydroxyacyl-CoA dehydrogenase (3-oxo-cis-tetradec-5-enoyl-CoA), encoded by FOX2 [YKR009C].
- coenzyme A + 3-oxo-cis-tetradec-5-enoyl-CoA => acetyl-CoA + cis-dodec-3-enoyl-CoA in the cytoplasm. acetyl-CoA C-acyltransferase (cis-dodec-3-enoyl-CoA), encoded by POT1 [YIL160C].
- H2O + trans-dodec-2-enoyl-CoA => (R)-3-hydroxylauroyl-CoA in the cytoplasm. 2-enoyl-CoA hydratase (3-hydroxydodecanoyl-CoA), encoded by FOX2 [YKR009C].
- (R)-3-hydroxylauroyl-CoA + NAD => 3-oxolauroyl-CoA + H+ + NADH in the cytoplasm. 3-hydroxyacyl-CoA dehydrogenase (3-oxododecanoyl-CoA), encoded by FOX2 [YKR009C].
- 3-oxolauroyl-CoA + coenzyme A => acetyl-CoA + decanoyl-CoA in the cytoplasm. acetyl-CoA C-acyltransferase (decanoyl-CoA), encoded by POT1 [YIL160C].
- decanoyl-CoA + oxygen => hydrogen peroxide + trans-dec-2-enoyl-CoA in the cytoplasm. acyl-CoA oxidase (decanoyl-CoA), encoded by POX1 [YGL205W].
- H2O + trans-dec-2-enoyl-CoA => (R)-3-hydroxydecanoyl-CoA in the cytoplasm. 2-enoyl-CoA hydratase (3-hydroxydecanoyl-CoA), encoded by FOX2 [YKR009C].
- (R)-3-hydroxydecanoyl-CoA + NAD => 3-oxodecanoyl-CoA + H+ + NADH in the cytoplasm. 3-hydroxyacyl-CoA dehydrogenase (3-oxodecanoyl-CoA), encoded by FOX2 [YKR009C].
- 3-oxodecanoyl-CoA + coenzyme A => acetyl-CoA + octanoyl-CoA in the cytoplasm. acetyl-CoA C-acyltransferase (octanoyl-CoA), encoded by POT1 [YIL160C].
- octanoyl-CoA + oxygen => hydrogen peroxide + trans-oct-2-enoyl-CoA in the cytoplasm. acyl-CoA oxidase (octanoyl-CoA), encoded by POX1 [YGL205W].
- 4 H+ + H2O + trans-oct-2-enoyl-CoA => (R)-3-hydroxyoctanoyl-CoA in the cytoplasm. 2-enoyl-CoA hydratase (3-hydroxyoctanoyl-CoA), encoded by FOX2 [YKR009C]. MetaNetX ID curated (PR #220) | model.S(608,950) curated (PR #222)
- NAD + (R)-3-hydroxyoctanoyl-CoA => H+ + NADH + 3-oxooctanoyl-CoA in the cytoplasm. 3-hydroxyacyl-CoA dehydrogenase (3-oxooctanoyl-CoA), encoded by FOX2 [YKR009C].
- coenzyme A + 3-oxooctanoyl-CoA => acetyl-CoA + hexanoyl-CoA in the cytoplasm. acetyl-CoA C-acyltransferase (hexanoyl-CoA), encoded by POT1 [YIL160C].
- oxygen + hexanoyl-CoA => hydrogen peroxide + trans-hex-2-enoyl-CoA in the cytoplasm. acyl-CoA oxidase (hexanoyl-CoA), encoded by POX1 [YGL205W]. MetaNetX ID curated (PR #220)
- H2O + trans-hex-2-enoyl-CoA => (R)-3-hydroxyhexanoyl-CoA in the cytoplasm. 2-enoyl-CoA hydratase (3-hydroxyhexanoyl-CoA), encoded by FOX2 [YKR009C].
- NAD + (R)-3-hydroxyhexanoyl-CoA => H+ + NADH + 3-oxohexanoyl-CoA in the cytoplasm. 3-hydroxyacyl-CoA dehydrogenase (3-oxohexanoyl-CoA), encoded by FOX2 [YKR009C].
- coenzyme A + 3-oxohexanoyl-CoA => acetyl-CoA + butanoyl-CoA in the cytoplasm. acetyl-CoA C-acyltransferase (butanoyl-CoA), encoded by POT1 [YIL160C].
- oxygen + butanoyl-CoA => hydrogen peroxide + but-2-enoyl-CoA in the cytoplasm. acyl-CoA oxidase (butanoyl-CoA), encoded by POX1 [YGL205W]. MetaNetX ID curated (PR #220)
- H2O + but-2-enoyl-CoA => 4 H+ + (R)-3-hydroxybutanoyl-CoA in the cytoplasm. 2-enoyl-CoA hydratase (3-hydroxybutanoyl-CoA), encoded by FOX2 [YKR009C]. model.S(608,948) curated (PR #222)
- NAD + (R)-3-hydroxybutanoyl-CoA => H+ + NADH + acetoacetyl-CoA in the cytoplasm. 3-hydroxyacyl-CoA dehydrogenase (3-oxobutanoyl-CoA), encoded by FOX2 [YKR009C].
- coenzyme A + acetoacetyl-CoA => 2 acetyl-CoA in the cytoplasm. acetyl-CoA C-acyltransferase (acetyl-CoA), encoded by POT1 [YIL160C].
- H2O + trans-tetradec-2-enoyl-CoA => (S)-3-hydroxytetradecanoyl-CoA in the cytoplasm. 2-enoyl-CoA hydratase (3-hydroxytetradecanoyl-CoA), encoded by FOX2 [YKR009C].
- (S)-3-hydroxytetradecanoyl-CoA + NAD => 3-oxotetradecanoyl-CoA + H+ + NADH in the cytoplasm. 3-hydroxyacyl-CoA dehydrogenase (3-oxotetradecanoyl-CoA), encoded by FOX2 [YKR009C].
- H2O + hexadec-2-enoyl-CoA => (S)-3-hydroxypalmitoyl-CoA in the cytoplasm. 2-enoyl-CoA hydratase (3-hydroxyhexadecanoyl-CoA), encoded by FOX2 [YKR009C].
- (S)-3-hydroxypalmitoyl-CoA + NAD => 3-oxopalmitoyl-CoA + H+ + NADH in the cytoplasm. 3-hydroxyacyl-CoA dehydrogenase (3-oxohexadecanoyl-CoA), encoded by FOX2 [YKR009C].
- H2O + trans-octadec-2-enoyl-CoA => 3-hydroxyoctadecanoyl-CoA in the cytoplasm. 2-enoyl-CoA hydratase (3-hydroxyoctadecanoyl-CoA), encoded by FOX2 [YKR009C].
- 3-hydroxyoctadecanoyl-CoA + NAD => 3-oxooctadecanoyl-CoA + H+ + NADH in the cytoplasm. 3-hydroxyacyl-CoA dehydrogenase (3-oxooctadecanoyl-CoA), encoded by FOX2 [YKR009C].
- H2O + trans-hexacos-2-enoyl-CoA => (S)-3-hydroxyhexacosanoyl-CoA in the cytoplasm. 2-enoyl-CoA hydratase (3-hydroxyhexacosanoyl-CoA), encoded by FOX2 [YKR009C].
- (S)-3-hydroxyhexacosanoyl-CoA + NAD => 3-oxohexacosanoyl-CoA + H+ + NADH in the cytoplasm. 3-hydroxyacyl-CoA dehydrogenase (3-oxohexacosanoyl-CoA), encoded by FOX2 [YKR009C].
- H2O + trans-icos-2-enoyl-CoA => (R)-3-hydroxyicosanoyl-CoA in the cytoplasm. 2-enoyl-CoA hydratase (3-hydroxyicosanoyl-CoA), encoded by FOX2 [YKR009C].
- NAD + (R)-3-hydroxyicosanoyl-CoA => H+ + NADH + 3-oxoicosanoyl-CoA in the cytoplasm. 3-hydroxyacyl-CoA dehydrogenase (3-oxoicosanoyl-CoA), encoded by FOX2 [YKR009C].
- H2O + trans-docos-2-enoyl-CoA => (R)-3-hydroxydocosanoyl-CoA in the cytoplasm. 2-enoyl-CoA hydratase (3-hydroxydocosanoyl-CoA), encoded by FOX2 [YKR009C].
- NAD + (R)-3-hydroxydocosanoyl-CoA => H+ + NADH + 3-oxodocosanoyl-CoA in the cytoplasm. 3-hydroxyacyl-CoA dehydrogenase (3-oxodocosanoyl-CoA), encoded by FOX2 [YKR009C].
- H2O + trans-tetracos-2-enoyl-CoA => (R)-3-hydroxytetracosanoyl-CoA in the cytoplasm. 2-enoyl-CoA hydratase (3-hydroxytetracosanoyl-CoA), encoded by FOX2 [YKR009C]. MetaNetX ID curated (PR #220)
- NAD + (R)-3-hydroxytetracosanoyl-CoA => H+ + NADH + 3-oxotetracosanoyl-CoA in the cytoplasm. 3-hydroxyacyl-CoA dehydrogenase (3-oxotetracosanoyl-CoA), encoded by FOX2 [YKR009C].
- H2O + trans-2,cis-9-hexadecadienoyl-CoA => (R)-3-hydroxy-cis-hexadec-9-enoyl-CoA in the cytoplasm. 2-enoyl-CoA hydratase (3-hydroxy-cis-hexadec-9-enoyl-CoA), encoded by FOX2 [YKR009C].
- NAD + (R)-3-hydroxy-cis-hexadec-9-enoyl-CoA => H+ + NADH + 3-oxo-cis-hexadec-9-enoyl-CoA in the cytoplasm. 3-hydroxyacyl-CoA dehydrogenase (3-oxo-cis-hexadec-9-enoyl-CoA), encoded by FOX2 [YKR009C].
- H2O + trans-2,cis-7-tetradecadienoyl-CoA => (R)-3-hydroxy-cis-tetradec-7-enoyl-CoA in the cytoplasm. 2-enoyl-CoA hydratase (3-hydroxy-cis-tetradec-7-enoyl-CoA), encoded by FOX2 [YKR009C].
- NAD + (R)-3-hydroxy-cis-tetradec-7-enoyl-CoA => H+ + NADH + 3-oxo-cis-tetradec-7-enoyl-CoA in the cytoplasm. 3-hydroxyacyl-CoA dehydrogenase (3-oxo-cis-tetradec-7-enoyl-CoA), encoded by FOX2 [YKR009C].
- H2O + trans-2,cis-5-dodecadienoyl-CoA => (R)-3-hydroxy-cis-dodec-5-enoyl-CoA in the cytoplasm. 2-enoyl-CoA hydratase (3-hydroxy-cis-dodec-5-enoyl-CoA), encoded by FOX2 [YKR009C].
- NAD + (R)-3-hydroxy-cis-dodec-5-enoyl-CoA => H+ + NADH + 3-oxo-cis-dodec-5-enoyl-CoA in the cytoplasm. 3-hydroxyacyl-CoA dehydrogenase (3-oxo-cis-dodec-5-enoyl-CoA), encoded by FOX2 [YKR009C].